Pyrimidine synthesis in Enterococcus faecalis TX2141
Subsystem of AGORA2 Enterococcus faecalis TX2141, a genome-scale metabolic model of Enterococcus faecalis TX2141, version 2.01. It holds 22 reactions and 18 genes.

- 2 ATP + L-glutamine + H2O + Bicarbonate -> 2 ADP + Carbamoyl phosphate + L-glutamate + 2 H+ + phosphate in the cytosol. Carbamoyl-Phosphate Synthase (Glutamine-Hydrolysing) (EC 6.3.5.5), encoded by 749492.3.1139_1.peg or 749492.3.1140_4.peg.
- L-aspartate + Carbamoyl phosphate -> N-Carbamoyl-L-aspartate + H+ + phosphate in the cytosol. aspartate carbamoyltransferase (EC 2.1.3.2), encoded by 749492.3.1142_5.peg.
- (S)-dihydroorotate + H2O <-> N-Carbamoyl-L-aspartate + H+ in the cytosol. Dihydroorotase (EC 3.5.2.3), encoded by 749492.3.1141_6.peg.
- ATP + L-glutamine + H2O + UTP -> ADP + CTP + L-glutamate + 2 H+ + phosphate in the cytosol. CTP Synthase (Glutamine) (EC 6.3.4.2), encoded by 749492.3.1527_19.peg.
- (S)-dihydroorotate + Fumarate -> Orotate + Succinate in the cytosol. Fumarate dependent DHORD (EC 1.3.98.1), encoded by 749492.3.2033_9.peg or 749492.3.2399_8.peg.
- Orotate + 5-Phospho-alpha-D-ribose 1-diphosphate -> Orotidine 5-phosphate + Diphosphate in the cytosol. Orotidine-5-phosphate pyrophosphate phosphoribosyltransferase (EC 2.4.2.10), encoded by 749492.3.1135_13.peg.
- H+ + Orotidine 5-phosphate -> CO2 + UMP in the cytosol. Orotidine-5-Phosphate Decarboxylase (EC 4.1.1.23), encoded by 749492.3.1136_14.peg.
- ATP + Uridine -> ADP + H+ + UMP in the cytosol. Uridine Kinase (ATP:Uridine) (EC 2.7.1.213, 2.7.1.48), encoded by HMPREF9495_RS08335 or WP_002355702.1.
- Cytidine + dCTP -> CMP + dCDP + H+ in the cytosol. cytidine kinase (dCTP:Cytidine) (EC 2.7.1.48), encoded by HMPREF9495_RS08335.
- Cytidine + dUTP -> CMP + dUDP + H+ in the cytosol. cytidine kinase (dUTP:Cytidine) (EC 2.7.1.48), encoded by HMPREF9495_RS08335.
- Cytidine + dATP -> CMP + dADP + H+ in the cytosol. cytidine kinase (dATP:Cytidine) (EC 2.7.1.48), encoded by HMPREF9495_RS08335.
- Cytidine + dGTP -> CMP + dGDP + H+ in the cytosol. cytidine kinase (dGTP:Cytidine) (EC 2.7.1.48), encoded by HMPREF9495_RS08335.
- Cytidine + dTTP -> CMP + dTDP + H+ in the cytosol. cytidine kinase (dTTP:Cytidine) (EC 2.7.1.48), encoded by HMPREF9495_RS08335.
- GTP + Uridine -> GDP + H+ + UMP in the cytosol. uridine kinase (GTP:Uridine) (EC 2.7.1.48), encoded by HMPREF9495_RS08335 or WP_002355702.1.
- ITP(3-) + Uridine -> H+ + IDP(3-) + UMP in the cytosol. uridine kinase (ITP:Uridine) (EC 2.7.1.48), encoded by HMPREF9495_RS08335 or WP_002355702.1.
- Uridine + UTP -> H+ + UDP + UMP in the cytosol. uridine kinase (UTP:Uridine) (EC 2.7.1.48), encoded by HMPREF9495_RS08335.
- dCTP + Uridine -> dCDP + H+ + UMP in the cytosol. uridine kinase (dCTP:Uridine) (EC 2.7.1.48), encoded by HMPREF9495_RS08335.
- dUTP + Uridine -> dUDP + H+ + UMP in the cytosol. uridine kinase (dUTP:Uridine) (EC 2.7.1.48), encoded by HMPREF9495_RS08335.
- dATP + Uridine -> dADP + H+ + UMP in the cytosol. uridine kinase (dATP:Uridine) (EC 2.7.1.48), encoded by HMPREF9495_RS08335.
- dGTP + Uridine -> dGDP + H+ + UMP in the cytosol. uridine kinase (dGTP:Uridine) (EC 2.7.1.48), encoded by HMPREF9495_RS08335.
- dTTP + Uridine -> dTDP + H+ + UMP in the cytosol. uridine kinase (dTTP:Uridine) (EC 2.7.1.48), encoded by HMPREF9495_RS08335.
- alpha-D-Ribose 5-phosphate + uracil <-> H2O + Pseudouridine 5-phosphate in the cytosol. yUMP synthetase (EC 4.2.1.70), encoded by (HMPREF9495_RS06285 and (HMPREF9495_RS07630 or HMPREF9495_RS04950)) or (HMPREF9495_RS11660 and unknown gene and HMPREF9495_RS09375 and unknown gene and (HMPREF9495_RS11915 or WP_002357624.1) and unknown gene).